SRR9274579.asm1 (Gibbons-Lab/2021_microbiome_course_data): Purine metabolism
Organism: an organism or community that the file does not name
12 reactions and 9 genes.
The model file names no subsystems; reactions are grouped by the subsystem or pathway that their identifiers have in BiGG, VMH, KEGG or MetaCyc, so a group may be only a fragment of its pathway.

reaction | equation | compartment | EC | gene rule | PMID
DGTP:pyruvate 2-O-phosphotransferase, cytosol | DGDP + H+ + Phosphoenolpyruvate => DGTP + Pyruvate | cytosol | 2.7.1.40 | k141_1188_33 | -
ANTDR | ATP + Reduced FMN => DATP + FMN C17H19N4O9P + H2O | cytosol | - | k141_1247_60 | -
AP3S | ADP + ATP + 4 H+ => P1,P3-Bis(5-adenosyl) triphosphate + Diphosphate | cytosol | - | k141_558_1 | -
TPHAP | H2O + P1,P3-Bis(5-adenosyl) triphosphate => ADP + AMP + 5 H+ | cytosol | - | - | -
ATAH_1 | Allantoate + H2O <=> (-)-Ureidoglycolate + Urea | cytosol | - | - | -
Deoxyguanosine kinase | ATP + Deoxyguanosine => ADP + DGMP + H+ | cytosol | 2.7.1.113, 2.7.1.145, 2.7.1.74 | k141_260_41 | -
GDPDPKE | ATP + GTP + 6 H+ => AMP + PppGpp | cytosol | - | k141_260_3 or k141_260_34 | -
GDTPR | H2O + PppGpp => 8 H+ + Phosphate + Guanosine 3',5'-bis(diphosphate) | cytosol | - | k141_1188_66 or k141_260_34 | -
PPGPPDPE | H2O + PppGpp => GTP + 7 H+ + Diphosphate | cytosol | - | k141_260_3 | -
Ribosylpyrimidine nucleosidase | Guanosine + H2O => Guanine + D-Ribose | cytosol | 3.2.2.1, 3.2.2.8 | k141_1247_64 or k141_300_5 | -
RNTR2_2 | Reduced FMN + GTP => DGTP + FMN C17H19N4O9P + H2O | cytosol | - | k141_1247_60 | -
DATP:pyruvate O2-phosphotransferase Purine metabolism EC:2.7.1.40 | DADP + H+ + Phosphoenolpyruvate => DATP + Pyruvate | cytosol | 2.7.1.40 | k141_1188_33 | -

Genes: k141_1188_33, k141_1247_60, k141_558_1, k141_260_41, k141_260_3, k141_260_34, k141_1188_66, k141_1247_64, k141_300_5